guanosine nucleotides degradation I in an organism or community that the file does not name
Subsystem of L_lactis_310 (DriesClose/Validation-PaRMMoSaHN), a genome-scale metabolic model of an organism or community that the file does not name. It holds 27 reactions and 3 genes.

- H2O + AMP -> Phosphate + Adenosine in the cytosol. Adenosine 5'-monophosphate phosphohydrolase (EC 3.1.3.5), encoded by MAHDIM_06510 or MAHDIM_08245. KEGG R00183; MetaNetX MNXR102037.
- H2O + Adenosine -> Adenine + D-Ribose in the cytosol. Adenosine ribohydrolase (EC 3.2.2.1), encoded by MAHDIM_07145. KEGG R01245; MetaNetX MNXR95459.
- H2O + Xanthosine <-> D-Ribose + XAN in the cytosol. Xanthosine ribohydrolase (EC 3.2.2.1), encoded by MAHDIM_07145. KEGG R02143; MetaNetX MNXR105245.
- H2O + Nebularine <-> D-Ribose + Purine in the cytosol. N-D-ribosylpurine ribohydrolase (EC 3.2.2.1), encoded by MAHDIM_07145. KEGG R02341; MetaNetX MNXR107451.
- H2O + Nebularine <-> Purine + beta-D-Ribofuranose in the cytosol. N-D-ribosylpurine ribohydrolase (EC 3.2.2.1), encoded by MAHDIM_07145.
- H2O + Adenosine <-> Adenine + beta-D-Ribofuranose in the cytosol. Adenosine ribohydrolase (EC 3.2.2.1), encoded by MAHDIM_07145.
- H2O + Guanosine <-> Guanine + beta-D-Ribofuranose in the cytosol. Guanosine ribohydrolase (EC 3.2.2.1), encoded by MAHDIM_07145.
- H2O + Inosine <-> HYXN + beta-D-Ribofuranose in the cytosol. Inosine ribohydrolase (EC 3.2.2.1), encoded by MAHDIM_07145.
- H2O + Xanthosine <-> XAN + beta-D-Ribofuranose in the cytosol. Xanthosine ribohydrolase (EC 3.2.2.1), encoded by MAHDIM_07145.
- H2O + CMP -> Phosphate + Cytidine in the cytosol. Cytidine-5'-monophosphate phosphohydrolase (EC 3.1.3.5), encoded by MAHDIM_06510 or MAHDIM_08245. KEGG R00511; MetaNetX MNXR102034.
- H2O + UMP -> Phosphate + Uridine in the cytosol. Uridine 5'-monophosphate phosphohydrolase (EC 3.1.3.5), encoded by MAHDIM_06510 or MAHDIM_08245. KEGG R00963; MetaNetX MNXR102032.
- H2O + IMP -> Phosphate + Inosine in the cytosol. Inosine 5'-monophosphate phosphohydrolase (EC 3.1.3.5), encoded by MAHDIM_06510 or MAHDIM_08245. KEGG R01126; MetaNetX MNXR102030.
- H2O + Inosine -> D-Ribose + HYXN in the cytosol. Inosine ribohydrolase (EC 3.2.2.1), encoded by MAHDIM_07145. KEGG R01770; MetaNetX MNXR100844.
- H2O + GMP -> Phosphate + Guanosine in the cytosol. Guanosine 5'-monophosphate phosphohydrolase (EC 3.1.3.5), encoded by MAHDIM_06510 or MAHDIM_08245. KEGG R01227; MetaNetX MNXR100381.
- H2O + Guanosine -> D-Ribose + Guanine in the cytosol. Guanosine ribohydrolase (EC 3.2.2.1), encoded by MAHDIM_07145. KEGG R01677; MetaNetX MNXR100392.
- H2O + dTMP -> Phosphate + Thymidine in the cytosol. Thymidylate 5'-phosphohydrolase (EC 3.1.3.5), encoded by MAHDIM_06510 or MAHDIM_08245. KEGG R01569; MetaNetX MNXR102035.
- H2O + dCMP -> Phosphate + Deoxycytidine in the cytosol. 2'-Deoxycytidine 5'-monophosphate phosphohydrolase (EC 3.1.3.5), encoded by MAHDIM_06510 or MAHDIM_08245. KEGG R01664; MetaNetX MNXR102033.
- H2O + dGMP -> Phosphate + Deoxyguanosine in the cytosol. 2'-Deoxyguanosine 5'-monophosphate phosphohydrolase (EC 3.1.3.5), encoded by MAHDIM_06510 or MAHDIM_08245. KEGG R01968; MetaNetX MNXR102038.
- H2O + dAMP -> Phosphate + Deoxyadenosine in the cytosol. 2'-Deoxyadenosine 5'-monophosphate phosphohydrolase (EC 3.1.3.5), encoded by MAHDIM_06510 or MAHDIM_08245. KEGG R02088; MetaNetX MNXR102036.
- H2O + dUMP -> Phosphate + Deoxyuridine in the cytosol. 2'-Deoxyuridine 5'-monophosphate phosphohydrolase (EC 3.1.3.5), encoded by MAHDIM_06510 or MAHDIM_08245. KEGG R02102; MetaNetX MNXR102028.
- H2O + Nicotinamide ribonucleotide -> Phosphate + N-Ribosylnicotinamide in the cytosol. Nicotinamide ribonucleotide phosphohydrolase (EC 3.1.3.5), encoded by MAHDIM_06510 or MAHDIM_08245. KEGG R02323; MetaNetX MNXR101970.
- H2O + N-Ribosylnicotinamide -> H+ + D-Ribose + Nicotinamide in the cytosol. N-Ribosylnicotinamide ribohydrolase (EC 3.2.2.1), encoded by MAHDIM_07145. KEGG R01273; MetaNetX MNXR106899.
- H2O + N-Ribosylnicotinamide -> H+ + Nicotinamide + beta-D-Ribofuranose in the cytosol. N-ribosylnicotinamide ribohydrolase (EC 3.2.2.1), encoded by MAHDIM_07145.
- H2O + XMP -> Phosphate + Xanthosine in the cytosol. Xanthosine 5'-phosphate phosphohydrolase (EC 3.1.3.5), encoded by MAHDIM_06510 or MAHDIM_08245. KEGG R02719; MetaNetX MNXR102029.
- H2O + Nicotinate ribonucleotide -> Phosphate + Nicotinate D-ribonucleoside in the cytosol. Nicotinate D-ribonucleotide phosphohydrolase (EC 3.1.3.5), encoded by MAHDIM_06510 or MAHDIM_08245. KEGG R03346; MetaNetX MNXR102027.
- H2O + 5'-Ribonucleotide -> Phosphate + H+ + Ribonucleoside in the cytosol. 5'-ribonucleotide phosphohydrolase (EC 3.1.3.5), encoded by MAHDIM_06510 or MAHDIM_08245. KEGG R07297; MetaNetX MNXR110972.
- H2O + dIMP -> Phosphate + Deoxyinosine in the cytosol. 5'-nucleotidase (dIMP) (EC 3.1.3.5), encoded by MAHDIM_06510 or MAHDIM_08245.